Glutathione metabolism in Enterococcus faecium UAA720
Subsystem of AGORA2 Enterococcus faecium UAA720, a genome-scale metabolic model of Enterococcus faecium UAA720, version 2.01. It holds 4 reactions and 5 genes.

1. Alanyl Aminopeptidase (Cys-Gly), EC 3.4.11.1, 3.4.11.2, 3.4.11.23, 3.4.13.-, 3.4.13.18
   L-cysteinylglycine + H2O -> L-cysteine + Glycine  (cytosol)
   Genes: SK9_RS14835 or SK9_RS14600 or SK9_RS17035

2. Gamma-Glutamylcysteine Synthetase, EC 6.3.2.2
   ATP + L-cysteine + L-glutamate -> ADP + gamma-L-Glutamyl-L-cysteine + H+ + phosphate  (cytosol)
   Genes: SK9_RS04810

3. Glutathione Synthetase, EC 6.3.2.3
   ATP + gamma-L-Glutamyl-L-cysteine + Glycine -> ADP + Reduced glutathione + H+ + phosphate  (cytosol)
   Genes: SK9_RS04810

4. glutathione disulfide reductase, EC 1.8.1.7
   2 Reduced glutathione + NADP+ <-> Oxidized glutathione + H+ + NADPH  (cytosol)
   Genes: SK9_RS04145